EMBL GEMs Roseomonas cervicalis ATCC 49957: 4 hydroxyphenylacetate catabolism
Organism: Roseomonas cervicalis ATCC 49957
4 reactions and 3 genes.
The model file names no subsystems; reactions are grouped by the subsystem or pathway that their identifiers have in BiGG, VMH, KEGG or MetaCyc, so a group may be only a fragment of its pathway.

1. 3 4 dihydroxyphenylacetate 2 3 dioxygenase, EC 1.13.11.15
   O2 + 3-4-Dihydroxyphenylacetate -> H+ + 2-Hydroxy-5-carboxymethylmuconate-Semialdehyde  (cytosol)
   Genes: WP_007006149.1

2. 4 carboxy 2 hydroxymuconate 6 semialdehyde dehydrogenase, EC 1.2.1.60
   H2O + NAD+ + 2-Hydroxy-5-carboxymethylmuconate-Semialdehyde -> 2 H+ + NADH + 5-Carboxymethyl-2-hydroxymuconate  (cytosol)
   Genes: WP_007005652.1

3. 5 carboxymethyl 2 hydroxymuconate delta isomerase, EC 5.3.3.10
   5-Carboxymethyl-2-hydroxymuconate -> 5-Carboxy-2-oxohept-3-enedioate  (cytosol)

4. 5 carboxy 2 oxohept 3 enedioate decarboxylation
   H+ + 5-Carboxy-2-oxohept-3-enedioate -> CO2 + 2-Hydroxyhepta-2-4-dienedioate  (cytosol)
   Genes: WP_007005708.1